Transport in an organism or community that the file does not name (part 2 of 14)
Subsystem of metannogen (qiqiguana/candor), a genome-scale metabolic model of an organism or community that the file does not name. It holds 2235 reactions.
The model file names no subsystems; reactions are grouped by the subsystem or pathway that their identifiers have in BiGG, VMH, KEGG or MetaCyc, so a group may be only a fragment of its pathway.

- L_Serine [outside the cell] + Glycine [cytosol] <=> L_Serine [cytosol] + Glycine [outside the cell]. L_Serine@ext + Glycine@cyto <=> L_Serine@cyto + Glycine@ext, no gene assigned.
- Glycine [outside the cell] + L_Serine [cytosol] <=> Glycine [cytosol] + L_Serine [outside the cell]. Glycine@ext + L_Serine@cyto <=> Glycine@cyto + L_Serine@ext, no gene assigned.
- L_Serine [outside the cell] + Glycine [cytosol] <=> L_Serine [cytosol] + Glycine [outside the cell]. L_Serine@ext + Glycine@cyto <=> L_Serine@cyto + Glycine@ext, no gene assigned.
- Glycine [outside the cell] + L_Serine [cytosol] <=> Glycine [cytosol] + L_Serine [outside the cell]. Glycine@ext + L_Serine@cyto <=> Glycine@cyto + L_Serine@ext, no gene assigned.
- Glycine [outside the cell] + L_Serine [cytosol] + Sodium [outside the cell] <=> Glycine [cytosol] + L_Serine [outside the cell] + Sodium [cytosol]. Glycine@ext + L_Serine@cyto + Sodium@ext <=> Glycine@cyto + L_Serine@ext + Sodium@cyto, no gene assigned.
- L_Serine [outside the cell] + Glycine [cytosol] + Sodium [outside the cell] <=> L_Serine [cytosol] + Glycine [outside the cell] + Sodium [cytosol]. L_Serine@ext + Glycine@cyto + Sodium@ext <=> L_Serine@cyto + Glycine@ext + Sodium@cyto, no gene assigned.
- L_Methionine [outside the cell] + Glycine [cytosol] <=> L_Methionine [cytosol] + Glycine [outside the cell]. L_Methionine@ext + Glycine@cyto <=> L_Methionine@cyto + Glycine@ext, no gene assigned.
- Glycine [outside the cell] + L_Methionine [cytosol] <=> Glycine [cytosol] + L_Methionine [outside the cell]. Glycine@ext + L_Methionine@cyto <=> Glycine@cyto + L_Methionine@ext, no gene assigned.
- L_Methionine [outside the cell] + Glycine [cytosol] <=> L_Methionine [cytosol] + Glycine [outside the cell]. L_Methionine@ext + Glycine@cyto <=> L_Methionine@cyto + Glycine@ext, no gene assigned.
- Glycine [outside the cell] + L_Methionine [cytosol] <=> Glycine [cytosol] + L_Methionine [outside the cell]. Glycine@ext + L_Methionine@cyto <=> Glycine@cyto + L_Methionine@ext, no gene assigned.
- Glycine [outside the cell] + L_Methionine [cytosol] + Sodium [outside the cell] <=> Glycine [cytosol] + L_Methionine [outside the cell] + Sodium [cytosol]. Glycine@ext + L_Methionine@cyto + Sodium@ext <=> Glycine@cyto + L_Methionine@ext + Sodium@cyto, no gene assigned.
- L_Methionine [outside the cell] + Glycine [cytosol] + Sodium [outside the cell] <=> L_Methionine [cytosol] + Glycine [outside the cell] + Sodium [cytosol]. L_Methionine@ext + Glycine@cyto + Sodium@ext <=> L_Methionine@cyto + Glycine@ext + Sodium@cyto, no gene assigned.
- L_Ornithine [outside the cell] + Glycine [cytosol] <=> L_Ornithine [cytosol] + Glycine [outside the cell]. L_Ornithine@ext + Glycine@cyto <=> L_Ornithine@cyto + Glycine@ext, no gene assigned.
- Glycine [outside the cell] + Sodium [outside the cell] + L_Ornithine [cytosol] <=> Glycine [cytosol] + Sodium [cytosol] + L_Ornithine [outside the cell]. Glycine@ext + Sodium@ext + L_Ornithine@cyto <=> Glycine@cyto + Sodium@cyto + L_Ornithine@ext, no gene assigned.
- L_Tryptophan [outside the cell] + Glycine [cytosol] <=> L_Tryptophan [cytosol] + Glycine [outside the cell]. L_Tryptophan@ext + Glycine@cyto <=> L_Tryptophan@cyto + Glycine@ext, no gene assigned.
- Glycine [outside the cell] + L_Tryptophan [cytosol] <=> Glycine [cytosol] + L_Tryptophan [outside the cell]. Glycine@ext + L_Tryptophan@cyto <=> Glycine@cyto + L_Tryptophan@ext, no gene assigned.
- L_Tryptophan [outside the cell] + Glycine [cytosol] <=> L_Tryptophan [cytosol] + Glycine [outside the cell]. L_Tryptophan@ext + Glycine@cyto <=> L_Tryptophan@cyto + Glycine@ext, no gene assigned.
- Glycine [outside the cell] + L_Tryptophan [cytosol] <=> Glycine [cytosol] + L_Tryptophan [outside the cell]. Glycine@ext + L_Tryptophan@cyto <=> Glycine@cyto + L_Tryptophan@ext, no gene assigned.
- Glycine [outside the cell] + L_Tryptophan [cytosol] + Sodium [outside the cell] <=> Glycine [cytosol] + L_Tryptophan [outside the cell] + Sodium [cytosol]. Glycine@ext + L_Tryptophan@cyto + Sodium@ext <=> Glycine@cyto + L_Tryptophan@ext + Sodium@cyto, no gene assigned.
- L_Tryptophan [outside the cell] + Glycine [cytosol] + Sodium [outside the cell] <=> L_Tryptophan [cytosol] + Glycine [outside the cell] + Sodium [cytosol]. L_Tryptophan@ext + Glycine@cyto + Sodium@ext <=> L_Tryptophan@cyto + Glycine@ext + Sodium@cyto, no gene assigned.
- L_Phenylalanine [outside the cell] + Glycine [cytosol] <=> L_Phenylalanine [cytosol] + Glycine [outside the cell]. L_Phenylalanine@ext + Glycine@cyto <=> L_Phenylalanine@cyto + Glycine@ext, no gene assigned.
- Glycine [outside the cell] + L_Phenylalanine [cytosol] <=> Glycine [cytosol] + L_Phenylalanine [outside the cell]. Glycine@ext + L_Phenylalanine@cyto <=> Glycine@cyto + L_Phenylalanine@ext, no gene assigned.
- L_Phenylalanine [outside the cell] + Glycine [cytosol] <=> L_Phenylalanine [cytosol] + Glycine [outside the cell]. L_Phenylalanine@ext + Glycine@cyto <=> L_Phenylalanine@cyto + Glycine@ext, no gene assigned.
- Glycine [outside the cell] + L_Phenylalanine [cytosol] <=> Glycine [cytosol] + L_Phenylalanine [outside the cell]. Glycine@ext + L_Phenylalanine@cyto <=> Glycine@cyto + L_Phenylalanine@ext, no gene assigned.
- Glycine [outside the cell] + L_Phenylalanine [cytosol] + Sodium [outside the cell] <=> Glycine [cytosol] + L_Phenylalanine [outside the cell] + Sodium [cytosol]. Glycine@ext + L_Phenylalanine@cyto + Sodium@ext <=> Glycine@cyto + L_Phenylalanine@ext + Sodium@cyto, no gene assigned.
- L_Phenylalanine [outside the cell] + Glycine [cytosol] + Sodium [outside the cell] <=> L_Phenylalanine [cytosol] + Glycine [outside the cell] + Sodium [cytosol]. L_Phenylalanine@ext + Glycine@cyto + Sodium@ext <=> L_Phenylalanine@cyto + Glycine@ext + Sodium@cyto, no gene assigned.
- Glycine [outside the cell] + H+_PG [outside the cell] <=> Glycine [cytosol] + H+_PG [cytosol]. Glycine@ext + H+_PG_@ext <=> Glycine@cyto + H+_PG_@cyto, no gene assigned.
- L_Tyrosine [outside the cell] + Glycine [cytosol] <=> L_Tyrosine [cytosol] + Glycine [outside the cell]. L_Tyrosine@ext + Glycine@cyto <=> L_Tyrosine@cyto + Glycine@ext, no gene assigned.
- Glycine [outside the cell] + L_Tyrosine [cytosol] <=> Glycine [cytosol] + L_Tyrosine [outside the cell]. Glycine@ext + L_Tyrosine@cyto <=> Glycine@cyto + L_Tyrosine@ext, no gene assigned.
- L_Tyrosine [outside the cell] + Glycine [cytosol] <=> L_Tyrosine [cytosol] + Glycine [outside the cell]. L_Tyrosine@ext + Glycine@cyto <=> L_Tyrosine@cyto + Glycine@ext, no gene assigned.
- Glycine [outside the cell] + L_Tyrosine [cytosol] <=> Glycine [cytosol] + L_Tyrosine [outside the cell]. Glycine@ext + L_Tyrosine@cyto <=> Glycine@cyto + L_Tyrosine@ext, no gene assigned.
- Glycine [outside the cell] + L_Tyrosine [cytosol] + Sodium [outside the cell] <=> Glycine [cytosol] + L_Tyrosine [outside the cell] + Sodium [cytosol]. Glycine@ext + L_Tyrosine@cyto + Sodium@ext <=> Glycine@cyto + L_Tyrosine@ext + Sodium@cyto, no gene assigned.
- L_Tyrosine [outside the cell] + Glycine [cytosol] + Sodium [outside the cell] <=> L_Tyrosine [cytosol] + Glycine [outside the cell] + Sodium [cytosol]. L_Tyrosine@ext + Glycine@cyto + Sodium@ext <=> L_Tyrosine@cyto + Glycine@ext + Sodium@cyto, no gene assigned.
- Glycine [outside the cell] + L_Cysteine [cytosol] <=> Glycine [cytosol] + L_Cysteine [outside the cell]. Glycine@ext + L_Cysteine@cyto <=> Glycine@cyto + L_Cysteine@ext, no gene assigned.
- L_Cysteine [outside the cell] + Glycine [cytosol] <=> L_Cysteine [cytosol] + Glycine [outside the cell]. L_Cysteine@ext + Glycine@cyto <=> L_Cysteine@cyto + Glycine@ext, no gene assigned.
- Glycine [outside the cell] + L_Cysteine [cytosol] <=> Glycine [cytosol] + L_Cysteine [outside the cell]. Glycine@ext + L_Cysteine@cyto <=> Glycine@cyto + L_Cysteine@ext, no gene assigned.
- L_Cysteine [outside the cell] + Glycine [cytosol] <=> L_Cysteine [cytosol] + Glycine [outside the cell]. L_Cysteine@ext + Glycine@cyto <=> L_Cysteine@cyto + Glycine@ext, no gene assigned.
- Glycine [outside the cell] + L_Cysteine [cytosol] + Sodium [outside the cell] <=> Glycine [cytosol] + L_Cysteine [outside the cell] + Sodium [cytosol]. Glycine@ext + L_Cysteine@cyto + Sodium@ext <=> Glycine@cyto + L_Cysteine@ext + Sodium@cyto, no gene assigned.
- L_Cysteine [outside the cell] + Glycine [cytosol] + Sodium [outside the cell] <=> L_Cysteine [cytosol] + Glycine [outside the cell] + Sodium [cytosol]. L_Cysteine@ext + Glycine@cyto + Sodium@ext <=> L_Cysteine@cyto + Glycine@ext + Sodium@cyto, no gene assigned.
- Glycine [outside the cell] + 2 Sodium [outside the cell] + Chloride [outside the cell] <=> Glycine [cytosol] + 2 Sodium [cytosol] + Chloride [cytosol]. Glycine@ext + 2 Sodium@ext + Chloride@ext <=> Glycine@cyto + 2 Sodium@cyto + Chloride@cyto, no gene assigned.
- L_Leucine [outside the cell] + Glycine [cytosol] <=> L_Leucine [cytosol] + Glycine [outside the cell]. L_Leucine@ext + Glycine@cyto <=> L_Leucine@cyto + Glycine@ext, no gene assigned.
- Glycine [outside the cell] + L_Leucine [cytosol] <=> Glycine [cytosol] + L_Leucine [outside the cell]. Glycine@ext + L_Leucine@cyto <=> Glycine@cyto + L_Leucine@ext, no gene assigned.
- L_Leucine [outside the cell] + Glycine [cytosol] <=> L_Leucine [cytosol] + Glycine [outside the cell]. L_Leucine@ext + Glycine@cyto <=> L_Leucine@cyto + Glycine@ext, no gene assigned.
- Glycine [outside the cell] + L_Leucine [cytosol] <=> Glycine [cytosol] + L_Leucine [outside the cell]. Glycine@ext + L_Leucine@cyto <=> Glycine@cyto + L_Leucine@ext, no gene assigned.
- Glycine [outside the cell] + L_Leucine [cytosol] + Sodium [outside the cell] <=> Glycine [cytosol] + L_Leucine [outside the cell] + Sodium [cytosol]. Glycine@ext + L_Leucine@cyto + Sodium@ext <=> Glycine@cyto + L_Leucine@ext + Sodium@cyto, no gene assigned.
- L_Leucine [outside the cell] + Glycine [cytosol] + Sodium [outside the cell] <=> L_Leucine [cytosol] + Glycine [outside the cell] + Sodium [cytosol]. L_Leucine@ext + Glycine@cyto + Sodium@ext <=> L_Leucine@cyto + Glycine@ext + Sodium@cyto, no gene assigned.
- L_Histidine [outside the cell] + Glycine [cytosol] <=> L_Histidine [cytosol] + Glycine [outside the cell]. L_Histidine@ext + Glycine@cyto <=> L_Histidine@cyto + Glycine@ext, no gene assigned.
- Glycine [outside the cell] + Sodium [outside the cell] + L_Histidine [cytosol] <=> Glycine [cytosol] + Sodium [cytosol] + L_Histidine [outside the cell]. Glycine@ext + Sodium@ext + L_Histidine@cyto <=> Glycine@cyto + Sodium@cyto + L_Histidine@ext, no gene assigned.
- L_Proline [outside the cell] + Glycine [cytosol] <=> L_Proline [cytosol] + Glycine [outside the cell]. L_Proline@ext + Glycine@cyto <=> L_Proline@cyto + Glycine@ext, no gene assigned.
- Glycine [outside the cell] + L_Proline [cytosol] <=> Glycine [cytosol] + L_Proline [outside the cell]. Glycine@ext + L_Proline@cyto <=> Glycine@cyto + L_Proline@ext, no gene assigned.
- L_Proline [outside the cell] + Glycine [cytosol] <=> L_Proline [cytosol] + Glycine [outside the cell]. L_Proline@ext + Glycine@cyto <=> L_Proline@cyto + Glycine@ext, no gene assigned.
- Glycine [outside the cell] + L_Proline [cytosol] <=> Glycine [cytosol] + L_Proline [outside the cell]. Glycine@ext + L_Proline@cyto <=> Glycine@cyto + L_Proline@ext, no gene assigned.
- Glycine [outside the cell] + L_Proline [cytosol] + Sodium [outside the cell] <=> Glycine [cytosol] + L_Proline [outside the cell] + Sodium [cytosol]. Glycine@ext + L_Proline@cyto + Sodium@ext <=> Glycine@cyto + L_Proline@ext + Sodium@cyto, no gene assigned.
- L_Proline [outside the cell] + Glycine [cytosol] + Sodium [outside the cell] <=> L_Proline [cytosol] + Glycine [outside the cell] + Sodium [cytosol]. L_Proline@ext + Glycine@cyto + Sodium@ext <=> L_Proline@cyto + Glycine@ext + Sodium@cyto, no gene assigned.
- Glycine [outside the cell] + L_Asparagine [cytosol] <=> Glycine [cytosol] + L_Asparagine [outside the cell]. Glycine@ext + L_Asparagine@cyto <=> Glycine@cyto + L_Asparagine@ext, no gene assigned.
- L_Asparagine [outside the cell] + Glycine [cytosol] <=> L_Asparagine [cytosol] + Glycine [outside the cell]. L_Asparagine@ext + Glycine@cyto <=> L_Asparagine@cyto + Glycine@ext, no gene assigned.
- Glycine [outside the cell] + L_Asparagine [cytosol] <=> Glycine [cytosol] + L_Asparagine [outside the cell]. Glycine@ext + L_Asparagine@cyto <=> Glycine@cyto + L_Asparagine@ext, no gene assigned.
- Glycine [outside the cell] + L_Asparagine [cytosol] + Sodium [outside the cell] <=> Glycine [cytosol] + L_Asparagine [outside the cell] + Sodium [cytosol]. Glycine@ext + L_Asparagine@cyto + Sodium@ext <=> Glycine@cyto + L_Asparagine@ext + Sodium@cyto, no gene assigned.
- L_Asparagine [outside the cell] + Glycine [cytosol] + Sodium [outside the cell] <=> L_Asparagine [cytosol] + Glycine [outside the cell] + Sodium [cytosol]. L_Asparagine@ext + Glycine@cyto + Sodium@ext <=> L_Asparagine@cyto + Glycine@ext + Sodium@cyto, no gene assigned.
- L_Valine [outside the cell] + Glycine [cytosol] <=> L_Valine [cytosol] + Glycine [outside the cell]. L_Valine@ext + Glycine@cyto <=> L_Valine@cyto + Glycine@ext, no gene assigned.
- Glycine [outside the cell] + L_Valine [cytosol] <=> Glycine [cytosol] + L_Valine [outside the cell]. Glycine@ext + L_Valine@cyto <=> Glycine@cyto + L_Valine@ext, no gene assigned.
- L_Valine [outside the cell] + Glycine [cytosol] <=> L_Valine [cytosol] + Glycine [outside the cell]. L_Valine@ext + Glycine@cyto <=> L_Valine@cyto + Glycine@ext, no gene assigned.
- Glycine [outside the cell] + L_Valine [cytosol] <=> Glycine [cytosol] + L_Valine [outside the cell]. Glycine@ext + L_Valine@cyto <=> Glycine@cyto + L_Valine@ext, no gene assigned.
- Glycine [outside the cell] + L_Valine [cytosol] + Sodium [outside the cell] <=> Glycine [cytosol] + L_Valine [outside the cell] + Sodium [cytosol]. Glycine@ext + L_Valine@cyto + Sodium@ext <=> Glycine@cyto + L_Valine@ext + Sodium@cyto, no gene assigned.
- L_Valine [outside the cell] + Glycine [cytosol] + Sodium [outside the cell] <=> L_Valine [cytosol] + Glycine [outside the cell] + Sodium [cytosol]. L_Valine@ext + Glycine@cyto + Sodium@ext <=> L_Valine@cyto + Glycine@ext + Sodium@cyto, no gene assigned.
- L_Threonine [outside the cell] + Glycine [cytosol] <=> L_Threonine [cytosol] + Glycine [outside the cell]. L_Threonine@ext + Glycine@cyto <=> L_Threonine@cyto + Glycine@ext, no gene assigned.
- Glycine [outside the cell] + L_Threonine [cytosol] <=> Glycine [cytosol] + L_Threonine [outside the cell]. Glycine@ext + L_Threonine@cyto <=> Glycine@cyto + L_Threonine@ext, no gene assigned.
- L_Threonine [outside the cell] + Glycine [cytosol] <=> L_Threonine [cytosol] + Glycine [outside the cell]. L_Threonine@ext + Glycine@cyto <=> L_Threonine@cyto + Glycine@ext, no gene assigned.
- Glycine [outside the cell] + L_Threonine [cytosol] <=> Glycine [cytosol] + L_Threonine [outside the cell]. Glycine@ext + L_Threonine@cyto <=> Glycine@cyto + L_Threonine@ext, no gene assigned.
- Glycine [outside the cell] + L_Threonine [cytosol] + Sodium [outside the cell] <=> Glycine [cytosol] + L_Threonine [outside the cell] + Sodium [cytosol]. Glycine@ext + L_Threonine@cyto + Sodium@ext <=> Glycine@cyto + L_Threonine@ext + Sodium@cyto, no gene assigned.
- L_Threonine [outside the cell] + Glycine [cytosol] + Sodium [outside the cell] <=> L_Threonine [cytosol] + Glycine [outside the cell] + Sodium [cytosol]. L_Threonine@ext + Glycine@cyto + Sodium@ext <=> L_Threonine@cyto + Glycine@ext + Sodium@cyto, no gene assigned.
- L_Homoserine [outside the cell] + Glycine [cytosol] <=> L_Homoserine [cytosol] + Glycine [outside the cell]. L_Homoserine@ext + Glycine@cyto <=> L_Homoserine@cyto + Glycine@ext, no gene assigned.
- Glycine [outside the cell] + L_Homoserine [cytosol] <=> Glycine [cytosol] + L_Homoserine [outside the cell]. Glycine@ext + L_Homoserine@cyto <=> Glycine@cyto + L_Homoserine@ext, no gene assigned.
- L_Homoserine [outside the cell] + Glycine [cytosol] <=> L_Homoserine [cytosol] + Glycine [outside the cell]. L_Homoserine@ext + Glycine@cyto <=> L_Homoserine@cyto + Glycine@ext, no gene assigned.
- Glycine [outside the cell] + L_Homoserine [cytosol] <=> Glycine [cytosol] + L_Homoserine [outside the cell]. Glycine@ext + L_Homoserine@cyto <=> Glycine@cyto + L_Homoserine@ext, no gene assigned.
- Glycine [outside the cell] + L_Homoserine [cytosol] + Sodium [outside the cell] <=> Glycine [cytosol] + L_Homoserine [outside the cell] + Sodium [cytosol]. Glycine@ext + L_Homoserine@cyto + Sodium@ext <=> Glycine@cyto + L_Homoserine@ext + Sodium@cyto, no gene assigned.
- L_Homoserine [outside the cell] + Glycine [cytosol] + Sodium [outside the cell] <=> L_Homoserine [cytosol] + Glycine [outside the cell] + Sodium [cytosol]. L_Homoserine@ext + Glycine@cyto + Sodium@ext <=> L_Homoserine@cyto + Glycine@ext + Sodium@cyto, no gene assigned.
- L_Citrulline [outside the cell] + Glycine [cytosol] <=> L_Citrulline [cytosol] + Glycine [outside the cell]. L_Citrulline@ext + Glycine@cyto <=> L_Citrulline@cyto + Glycine@ext, no gene assigned.
- Glycine [outside the cell] + Sodium [outside the cell] + L_Citrulline [cytosol] <=> Glycine [cytosol] + Sodium [cytosol] + L_Citrulline [outside the cell]. Glycine@ext + Sodium@ext + L_Citrulline@cyto <=> Glycine@cyto + Sodium@cyto + L_Citrulline@ext, no gene assigned.
- L_Isoleucine [outside the cell] + Glycine [cytosol] <=> L_Isoleucine [cytosol] + Glycine [outside the cell]. L_Isoleucine@ext + Glycine@cyto <=> L_Isoleucine@cyto + Glycine@ext, no gene assigned.
- Glycine [outside the cell] + L_Isoleucine [cytosol] <=> Glycine [cytosol] + L_Isoleucine [outside the cell]. Glycine@ext + L_Isoleucine@cyto <=> Glycine@cyto + L_Isoleucine@ext, no gene assigned.
- L_Isoleucine [outside the cell] + Glycine [cytosol] <=> L_Isoleucine [cytosol] + Glycine [outside the cell]. L_Isoleucine@ext + Glycine@cyto <=> L_Isoleucine@cyto + Glycine@ext, no gene assigned.
- Glycine [outside the cell] + L_Isoleucine [cytosol] <=> Glycine [cytosol] + L_Isoleucine [outside the cell]. Glycine@ext + L_Isoleucine@cyto <=> Glycine@cyto + L_Isoleucine@ext, no gene assigned.
- Glycine [outside the cell] + L_Isoleucine [cytosol] + Sodium [outside the cell] <=> Glycine [cytosol] + L_Isoleucine [outside the cell] + Sodium [cytosol]. Glycine@ext + L_Isoleucine@cyto + Sodium@ext <=> Glycine@cyto + L_Isoleucine@ext + Sodium@cyto, no gene assigned.
- L_Isoleucine [outside the cell] + Glycine [cytosol] + Sodium [outside the cell] <=> L_Isoleucine [cytosol] + Glycine [outside the cell] + Sodium [cytosol]. L_Isoleucine@ext + Glycine@cyto + Sodium@ext <=> L_Isoleucine@cyto + Glycine@ext + Sodium@cyto, no gene assigned.
- L_Isoleucine [outside the cell] + L_Alanine [cytosol] <=> L_Isoleucine [cytosol] + L_Alanine [outside the cell]. L_Isoleucine@ext + L_Alanine@cyto <=> L_Isoleucine@cyto + L_Alanine@ext, no gene assigned.
- L_Alanine [outside the cell] <=> L_Alanine [cytosol]. L_Alanine@ext <=> L_Alanine@cyto, no gene assigned.
- L_Alanine [lysosome] <=> L_Alanine [cytosol]. L_Alanine@A <=> L_Alanine@B, no gene assigned.
- L_Alanine [cytosol] => L_Alanine [mitochondrium]. L_Alanine@A __> L_Alanine@B, no gene assigned.
- L_Alanine [outside the cell] + L_Alanine [cytosol] + Sodium [outside the cell] <=> L_Alanine [cytosol] + L_Alanine [outside the cell] + Sodium [cytosol]. L_Alanine@ext + L_Alanine@cyto + Sodium@ext <=> L_Alanine@cyto + L_Alanine@ext + Sodium@cyto, no gene assigned.
- L_Alanine [outside the cell] + Sodium [outside the cell] <=> L_Alanine [cytosol] + Sodium [cytosol]. L_Alanine@ext + Sodium@ext <=> L_Alanine@cyto + Sodium@cyto, no gene assigned.
- L_Alanine [cytosol] + Sodium [cytosol] <=> L_Alanine [outside the cell] + Sodium [outside the cell]. L_Alanine@A + Sodium@A <=> L_Alanine@B + Sodium@B, no gene assigned.
- L_Lysine [outside the cell] + L_Alanine [cytosol] <=> L_Lysine [cytosol] + L_Alanine [outside the cell]. L_Lysine@ext + L_Alanine@cyto <=> L_Lysine@cyto + L_Alanine@ext, no gene assigned.
- L_Alanine [outside the cell] + Sodium [outside the cell] + L_Lysine [cytosol] <=> L_Alanine [cytosol] + Sodium [cytosol] + L_Lysine [outside the cell]. L_Alanine@ext + Sodium@ext + L_Lysine@cyto <=> L_Alanine@cyto + Sodium@cyto + L_Lysine@ext, no gene assigned.
- L_Arginine [outside the cell] + L_Alanine [cytosol] <=> L_Arginine [cytosol] + L_Alanine [outside the cell]. L_Arginine@ext + L_Alanine@cyto <=> L_Arginine@cyto + L_Alanine@ext, no gene assigned.
- L_Alanine [outside the cell] + Sodium [outside the cell] + L_Arginine [cytosol] <=> L_Alanine [cytosol] + Sodium [cytosol] + L_Arginine [outside the cell]. L_Alanine@ext + Sodium@ext + L_Arginine@cyto <=> L_Alanine@cyto + Sodium@cyto + L_Arginine@ext, no gene assigned.
- L_Glutamine [outside the cell] + L_Alanine [cytosol] <=> L_Glutamine [cytosol] + L_Alanine [outside the cell]. L_Glutamine@ext + L_Alanine@cyto <=> L_Glutamine@cyto + L_Alanine@ext, no gene assigned.
- L_Alanine [outside the cell] + L_Glutamine [cytosol] <=> L_Alanine [cytosol] + L_Glutamine [outside the cell]. L_Alanine@ext + L_Glutamine@cyto <=> L_Alanine@cyto + L_Glutamine@ext, no gene assigned.
- L_Glutamine [outside the cell] + L_Alanine [cytosol] <=> L_Glutamine [cytosol] + L_Alanine [outside the cell]. L_Glutamine@ext + L_Alanine@cyto <=> L_Glutamine@cyto + L_Alanine@ext, no gene assigned.
- L_Alanine [outside the cell] + L_Glutamine [cytosol] + Sodium [outside the cell] <=> L_Alanine [cytosol] + L_Glutamine [outside the cell] + Sodium [cytosol]. L_Alanine@ext + L_Glutamine@cyto + Sodium@ext <=> L_Alanine@cyto + L_Glutamine@ext + Sodium@cyto, no gene assigned.
- L_Glutamine [outside the cell] + L_Alanine [cytosol] + Sodium [outside the cell] <=> L_Glutamine [cytosol] + L_Alanine [outside the cell] + Sodium [cytosol]. L_Glutamine@ext + L_Alanine@cyto + Sodium@ext <=> L_Glutamine@cyto + L_Alanine@ext + Sodium@cyto, no gene assigned.
- L_Serine [outside the cell] + L_Alanine [cytosol] <=> L_Serine [cytosol] + L_Alanine [outside the cell]. L_Serine@ext + L_Alanine@cyto <=> L_Serine@cyto + L_Alanine@ext, no gene assigned.
- L_Alanine [outside the cell] + L_Serine [cytosol] <=> L_Alanine [cytosol] + L_Serine [outside the cell]. L_Alanine@ext + L_Serine@cyto <=> L_Alanine@cyto + L_Serine@ext, no gene assigned.
- L_Serine [outside the cell] + L_Alanine [cytosol] <=> L_Serine [cytosol] + L_Alanine [outside the cell]. L_Serine@ext + L_Alanine@cyto <=> L_Serine@cyto + L_Alanine@ext, no gene assigned.
- L_Alanine [outside the cell] + L_Serine [cytosol] + Sodium [outside the cell] <=> L_Alanine [cytosol] + L_Serine [outside the cell] + Sodium [cytosol]. L_Alanine@ext + L_Serine@cyto + Sodium@ext <=> L_Alanine@cyto + L_Serine@ext + Sodium@cyto, no gene assigned.
- L_Serine [outside the cell] + L_Alanine [cytosol] + Sodium [outside the cell] <=> L_Serine [cytosol] + L_Alanine [outside the cell] + Sodium [cytosol]. L_Serine@ext + L_Alanine@cyto + Sodium@ext <=> L_Serine@cyto + L_Alanine@ext + Sodium@cyto, no gene assigned.
- L_Methionine [outside the cell] + L_Alanine [cytosol] <=> L_Methionine [cytosol] + L_Alanine [outside the cell]. L_Methionine@ext + L_Alanine@cyto <=> L_Methionine@cyto + L_Alanine@ext, no gene assigned.
- L_Alanine [outside the cell] + L_Methionine [cytosol] <=> L_Alanine [cytosol] + L_Methionine [outside the cell]. L_Alanine@ext + L_Methionine@cyto <=> L_Alanine@cyto + L_Methionine@ext, no gene assigned.
- L_Methionine [outside the cell] + L_Alanine [cytosol] <=> L_Methionine [cytosol] + L_Alanine [outside the cell]. L_Methionine@ext + L_Alanine@cyto <=> L_Methionine@cyto + L_Alanine@ext, no gene assigned.
- L_Alanine [outside the cell] + L_Methionine [cytosol] <=> L_Alanine [cytosol] + L_Methionine [outside the cell]. L_Alanine@ext + L_Methionine@cyto <=> L_Alanine@cyto + L_Methionine@ext, no gene assigned.
- L_Alanine [outside the cell] + L_Methionine [cytosol] + Sodium [outside the cell] <=> L_Alanine [cytosol] + L_Methionine [outside the cell] + Sodium [cytosol]. L_Alanine@ext + L_Methionine@cyto + Sodium@ext <=> L_Alanine@cyto + L_Methionine@ext + Sodium@cyto, no gene assigned.
- L_Methionine [outside the cell] + L_Alanine [cytosol] + Sodium [outside the cell] <=> L_Methionine [cytosol] + L_Alanine [outside the cell] + Sodium [cytosol]. L_Methionine@ext + L_Alanine@cyto + Sodium@ext <=> L_Methionine@cyto + L_Alanine@ext + Sodium@cyto, no gene assigned.
- L_Ornithine [outside the cell] + L_Alanine [cytosol] <=> L_Ornithine [cytosol] + L_Alanine [outside the cell]. L_Ornithine@ext + L_Alanine@cyto <=> L_Ornithine@cyto + L_Alanine@ext, no gene assigned.
- L_Alanine [outside the cell] + Sodium [outside the cell] + L_Ornithine [cytosol] <=> L_Alanine [cytosol] + Sodium [cytosol] + L_Ornithine [outside the cell]. L_Alanine@ext + Sodium@ext + L_Ornithine@cyto <=> L_Alanine@cyto + Sodium@cyto + L_Ornithine@ext, no gene assigned.
- L_Tryptophan [outside the cell] + L_Alanine [cytosol] <=> L_Tryptophan [cytosol] + L_Alanine [outside the cell]. L_Tryptophan@ext + L_Alanine@cyto <=> L_Tryptophan@cyto + L_Alanine@ext, no gene assigned.
- L_Alanine [outside the cell] + L_Tryptophan [cytosol] <=> L_Alanine [cytosol] + L_Tryptophan [outside the cell]. L_Alanine@ext + L_Tryptophan@cyto <=> L_Alanine@cyto + L_Tryptophan@ext, no gene assigned.
- L_Tryptophan [outside the cell] + L_Alanine [cytosol] <=> L_Tryptophan [cytosol] + L_Alanine [outside the cell]. L_Tryptophan@ext + L_Alanine@cyto <=> L_Tryptophan@cyto + L_Alanine@ext, no gene assigned.
- L_Alanine [outside the cell] + L_Tryptophan [cytosol] + Sodium [outside the cell] <=> L_Alanine [cytosol] + L_Tryptophan [outside the cell] + Sodium [cytosol]. L_Alanine@ext + L_Tryptophan@cyto + Sodium@ext <=> L_Alanine@cyto + L_Tryptophan@ext + Sodium@cyto, no gene assigned.
- L_Tryptophan [outside the cell] + L_Alanine [cytosol] + Sodium [outside the cell] <=> L_Tryptophan [cytosol] + L_Alanine [outside the cell] + Sodium [cytosol]. L_Tryptophan@ext + L_Alanine@cyto + Sodium@ext <=> L_Tryptophan@cyto + L_Alanine@ext + Sodium@cyto, no gene assigned.
- L_Phenylalanine [outside the cell] + L_Alanine [cytosol] <=> L_Phenylalanine [cytosol] + L_Alanine [outside the cell]. L_Phenylalanine@ext + L_Alanine@cyto <=> L_Phenylalanine@cyto + L_Alanine@ext, no gene assigned.
- L_Alanine [outside the cell] + L_Phenylalanine [cytosol] <=> L_Alanine [cytosol] + L_Phenylalanine [outside the cell]. L_Alanine@ext + L_Phenylalanine@cyto <=> L_Alanine@cyto + L_Phenylalanine@ext, no gene assigned.
- L_Phenylalanine [outside the cell] + L_Alanine [cytosol] <=> L_Phenylalanine [cytosol] + L_Alanine [outside the cell]. L_Phenylalanine@ext + L_Alanine@cyto <=> L_Phenylalanine@cyto + L_Alanine@ext, no gene assigned.
- L_Alanine [outside the cell] + L_Phenylalanine [cytosol] + Sodium [outside the cell] <=> L_Alanine [cytosol] + L_Phenylalanine [outside the cell] + Sodium [cytosol]. L_Alanine@ext + L_Phenylalanine@cyto + Sodium@ext <=> L_Alanine@cyto + L_Phenylalanine@ext + Sodium@cyto, no gene assigned.
- L_Phenylalanine [outside the cell] + L_Alanine [cytosol] + Sodium [outside the cell] <=> L_Phenylalanine [cytosol] + L_Alanine [outside the cell] + Sodium [cytosol]. L_Phenylalanine@ext + L_Alanine@cyto + Sodium@ext <=> L_Phenylalanine@cyto + L_Alanine@ext + Sodium@cyto, no gene assigned.
- L_Alanine [outside the cell] + H+_PG [outside the cell] <=> L_Alanine [cytosol] + H+_PG [cytosol]. L_Alanine@ext + H+_PG_@ext <=> L_Alanine@cyto + H+_PG_@cyto, no gene assigned.
- L_Tyrosine [outside the cell] + L_Alanine [cytosol] <=> L_Tyrosine [cytosol] + L_Alanine [outside the cell]. L_Tyrosine@ext + L_Alanine@cyto <=> L_Tyrosine@cyto + L_Alanine@ext, no gene assigned.
- L_Alanine [outside the cell] + L_Tyrosine [cytosol] <=> L_Alanine [cytosol] + L_Tyrosine [outside the cell]. L_Alanine@ext + L_Tyrosine@cyto <=> L_Alanine@cyto + L_Tyrosine@ext, no gene assigned.
- L_Tyrosine [outside the cell] + L_Alanine [cytosol] <=> L_Tyrosine [cytosol] + L_Alanine [outside the cell]. L_Tyrosine@ext + L_Alanine@cyto <=> L_Tyrosine@cyto + L_Alanine@ext, no gene assigned.
- L_Alanine [outside the cell] + L_Tyrosine [cytosol] + Sodium [outside the cell] <=> L_Alanine [cytosol] + L_Tyrosine [outside the cell] + Sodium [cytosol]. L_Alanine@ext + L_Tyrosine@cyto + Sodium@ext <=> L_Alanine@cyto + L_Tyrosine@ext + Sodium@cyto, no gene assigned.
- L_Tyrosine [outside the cell] + L_Alanine [cytosol] + Sodium [outside the cell] <=> L_Tyrosine [cytosol] + L_Alanine [outside the cell] + Sodium [cytosol]. L_Tyrosine@ext + L_Alanine@cyto + Sodium@ext <=> L_Tyrosine@cyto + L_Alanine@ext + Sodium@cyto, no gene assigned.
- L_Cysteine [outside the cell] + L_Alanine [cytosol] <=> L_Cysteine [cytosol] + L_Alanine [outside the cell]. L_Cysteine@ext + L_Alanine@cyto <=> L_Cysteine@cyto + L_Alanine@ext, no gene assigned.
- L_Alanine [outside the cell] + L_Cysteine [cytosol] <=> L_Alanine [cytosol] + L_Cysteine [outside the cell]. L_Alanine@ext + L_Cysteine@cyto <=> L_Alanine@cyto + L_Cysteine@ext, no gene assigned.
- L_Cysteine [outside the cell] + L_Alanine [cytosol] <=> L_Cysteine [cytosol] + L_Alanine [outside the cell]. L_Cysteine@ext + L_Alanine@cyto <=> L_Cysteine@cyto + L_Alanine@ext, no gene assigned.
- L_Alanine [outside the cell] + L_Cysteine [cytosol] + Sodium [outside the cell] <=> L_Alanine [cytosol] + L_Cysteine [outside the cell] + Sodium [cytosol]. L_Alanine@ext + L_Cysteine@cyto + Sodium@ext <=> L_Alanine@cyto + L_Cysteine@ext + Sodium@cyto, no gene assigned.
- L_Cysteine [outside the cell] + L_Alanine [cytosol] + Sodium [outside the cell] <=> L_Cysteine [cytosol] + L_Alanine [outside the cell] + Sodium [cytosol]. L_Cysteine@ext + L_Alanine@cyto + Sodium@ext <=> L_Cysteine@cyto + L_Alanine@ext + Sodium@cyto, no gene assigned.
- L_Leucine [outside the cell] + L_Alanine [cytosol] <=> L_Leucine [cytosol] + L_Alanine [outside the cell]. L_Leucine@ext + L_Alanine@cyto <=> L_Leucine@cyto + L_Alanine@ext, no gene assigned.
- L_Alanine [outside the cell] + L_Leucine [cytosol] <=> L_Alanine [cytosol] + L_Leucine [outside the cell]. L_Alanine@ext + L_Leucine@cyto <=> L_Alanine@cyto + L_Leucine@ext, no gene assigned.
- L_Leucine [outside the cell] + L_Alanine [cytosol] <=> L_Leucine [cytosol] + L_Alanine [outside the cell]. L_Leucine@ext + L_Alanine@cyto <=> L_Leucine@cyto + L_Alanine@ext, no gene assigned.
- L_Alanine [outside the cell] + L_Leucine [cytosol] <=> L_Alanine [cytosol] + L_Leucine [outside the cell]. L_Alanine@ext + L_Leucine@cyto <=> L_Alanine@cyto + L_Leucine@ext, no gene assigned.
- L_Alanine [outside the cell] + L_Leucine [cytosol] + Sodium [outside the cell] <=> L_Alanine [cytosol] + L_Leucine [outside the cell] + Sodium [cytosol]. L_Alanine@ext + L_Leucine@cyto + Sodium@ext <=> L_Alanine@cyto + L_Leucine@ext + Sodium@cyto, no gene assigned.
- L_Leucine [outside the cell] + L_Alanine [cytosol] + Sodium [outside the cell] <=> L_Leucine [cytosol] + L_Alanine [outside the cell] + Sodium [cytosol]. L_Leucine@ext + L_Alanine@cyto + Sodium@ext <=> L_Leucine@cyto + L_Alanine@ext + Sodium@cyto, no gene assigned.
- L_Histidine [outside the cell] + L_Alanine [cytosol] <=> L_Histidine [cytosol] + L_Alanine [outside the cell]. L_Histidine@ext + L_Alanine@cyto <=> L_Histidine@cyto + L_Alanine@ext, no gene assigned.
- L_Alanine [outside the cell] + Sodium [outside the cell] + L_Histidine [cytosol] <=> L_Alanine [cytosol] + Sodium [cytosol] + L_Histidine [outside the cell]. L_Alanine@ext + Sodium@ext + L_Histidine@cyto <=> L_Alanine@cyto + Sodium@cyto + L_Histidine@ext, no gene assigned.
- L_Proline [outside the cell] + L_Alanine [cytosol] <=> L_Proline [cytosol] + L_Alanine [outside the cell]. L_Proline@ext + L_Alanine@cyto <=> L_Proline@cyto + L_Alanine@ext, no gene assigned.
- L_Alanine [outside the cell] + L_Proline [cytosol] <=> L_Alanine [cytosol] + L_Proline [outside the cell]. L_Alanine@ext + L_Proline@cyto <=> L_Alanine@cyto + L_Proline@ext, no gene assigned.
- L_Proline [outside the cell] + L_Alanine [cytosol] <=> L_Proline [cytosol] + L_Alanine [outside the cell]. L_Proline@ext + L_Alanine@cyto <=> L_Proline@cyto + L_Alanine@ext, no gene assigned.
- L_Alanine [outside the cell] + L_Proline [cytosol] + Sodium [outside the cell] <=> L_Alanine [cytosol] + L_Proline [outside the cell] + Sodium [cytosol]. L_Alanine@ext + L_Proline@cyto + Sodium@ext <=> L_Alanine@cyto + L_Proline@ext + Sodium@cyto, no gene assigned.
- L_Proline [outside the cell] + L_Alanine [cytosol] + Sodium [outside the cell] <=> L_Proline [cytosol] + L_Alanine [outside the cell] + Sodium [cytosol]. L_Proline@ext + L_Alanine@cyto + Sodium@ext <=> L_Proline@cyto + L_Alanine@ext + Sodium@cyto, no gene assigned.
- L_Asparagine [outside the cell] + L_Alanine [cytosol] <=> L_Asparagine [cytosol] + L_Alanine [outside the cell]. L_Asparagine@ext + L_Alanine@cyto <=> L_Asparagine@cyto + L_Alanine@ext, no gene assigned.
- L_Alanine [outside the cell] + L_Asparagine [cytosol] <=> L_Alanine [cytosol] + L_Asparagine [outside the cell]. L_Alanine@ext + L_Asparagine@cyto <=> L_Alanine@cyto + L_Asparagine@ext, no gene assigned.
- L_Asparagine [outside the cell] + L_Alanine [cytosol] <=> L_Asparagine [cytosol] + L_Alanine [outside the cell]. L_Asparagine@ext + L_Alanine@cyto <=> L_Asparagine@cyto + L_Alanine@ext, no gene assigned.
- L_Alanine [outside the cell] + L_Asparagine [cytosol] + Sodium [outside the cell] <=> L_Alanine [cytosol] + L_Asparagine [outside the cell] + Sodium [cytosol]. L_Alanine@ext + L_Asparagine@cyto + Sodium@ext <=> L_Alanine@cyto + L_Asparagine@ext + Sodium@cyto, no gene assigned.
- L_Asparagine [outside the cell] + L_Alanine [cytosol] + Sodium [outside the cell] <=> L_Asparagine [cytosol] + L_Alanine [outside the cell] + Sodium [cytosol]. L_Asparagine@ext + L_Alanine@cyto + Sodium@ext <=> L_Asparagine@cyto + L_Alanine@ext + Sodium@cyto, no gene assigned.
- L_Valine [outside the cell] + L_Alanine [cytosol] <=> L_Valine [cytosol] + L_Alanine [outside the cell]. L_Valine@ext + L_Alanine@cyto <=> L_Valine@cyto + L_Alanine@ext, no gene assigned.
- L_Alanine [outside the cell] + L_Valine [cytosol] <=> L_Alanine [cytosol] + L_Valine [outside the cell]. L_Alanine@ext + L_Valine@cyto <=> L_Alanine@cyto + L_Valine@ext, no gene assigned.
- L_Valine [outside the cell] + L_Alanine [cytosol] <=> L_Valine [cytosol] + L_Alanine [outside the cell]. L_Valine@ext + L_Alanine@cyto <=> L_Valine@cyto + L_Alanine@ext, no gene assigned.
- L_Alanine [outside the cell] + L_Valine [cytosol] <=> L_Alanine [cytosol] + L_Valine [outside the cell]. L_Alanine@ext + L_Valine@cyto <=> L_Alanine@cyto + L_Valine@ext, no gene assigned.
- L_Alanine [outside the cell] + L_Valine [cytosol] + Sodium [outside the cell] <=> L_Alanine [cytosol] + L_Valine [outside the cell] + Sodium [cytosol]. L_Alanine@ext + L_Valine@cyto + Sodium@ext <=> L_Alanine@cyto + L_Valine@ext + Sodium@cyto, no gene assigned.
- L_Valine [outside the cell] + L_Alanine [cytosol] + Sodium [outside the cell] <=> L_Valine [cytosol] + L_Alanine [outside the cell] + Sodium [cytosol]. L_Valine@ext + L_Alanine@cyto + Sodium@ext <=> L_Valine@cyto + L_Alanine@ext + Sodium@cyto, no gene assigned.
- L_Threonine [outside the cell] + L_Alanine [cytosol] <=> L_Threonine [cytosol] + L_Alanine [outside the cell]. L_Threonine@ext + L_Alanine@cyto <=> L_Threonine@cyto + L_Alanine@ext, no gene assigned.
- L_Alanine [outside the cell] + L_Threonine [cytosol] <=> L_Alanine [cytosol] + L_Threonine [outside the cell]. L_Alanine@ext + L_Threonine@cyto <=> L_Alanine@cyto + L_Threonine@ext, no gene assigned.
- L_Threonine [outside the cell] + L_Alanine [cytosol] <=> L_Threonine [cytosol] + L_Alanine [outside the cell]. L_Threonine@ext + L_Alanine@cyto <=> L_Threonine@cyto + L_Alanine@ext, no gene assigned.
- L_Alanine [outside the cell] + L_Threonine [cytosol] <=> L_Alanine [cytosol] + L_Threonine [outside the cell]. L_Alanine@ext + L_Threonine@cyto <=> L_Alanine@cyto + L_Threonine@ext, no gene assigned.
- L_Alanine [outside the cell] + L_Threonine [cytosol] + Sodium [outside the cell] <=> L_Alanine [cytosol] + L_Threonine [outside the cell] + Sodium [cytosol]. L_Alanine@ext + L_Threonine@cyto + Sodium@ext <=> L_Alanine@cyto + L_Threonine@ext + Sodium@cyto, no gene assigned.